AGORA2 Streptococcus agalactiae GB00245: Tryptophan metabolism
Organism: Streptococcus agalactiae GB00245
6 reactions and 6 genes.

reaction | equation | compartment | EC | gene rule | PMID
5HLTDL: 5-Hydroxy-L-Tryptophan Decarboxy-Lyase | 5-hydroxy-L-tryptophan + H+ → CO2 + Serotonin | cytosol | 4.1.1.28 | SAG0320_RS111580 or WP_000019277.1 | -
5HXKYNDCL: 5-Hydroxykynurenamine Decarboxy-Lyase | 5-hydroxykynurenine + H+ → 5-Hydroxykynurenamine + CO2 | cytosol | 4.1.1.28 | SAG0320_RS111580 or WP_000019277.1 | -
ACACT1r: Acetyl Coenzyme A C-Acetyltransferase | 2 Acetyl-CoA ⇌ Acetoacetyl-CoA + CoA | cytosol | 2.3.1.9 | SAG0320_RS115660 or (SAG0320_RS115660 or WP_000796102.1) | -
FEDHPNTOR: 5-(2-Formylethyl)-4,6-dihydroxypicolinate: NADP+ Oxidoreductase | 5-(beta-Formylethyl)-4,6-dihydroxypicolinate + H2O + NADP+ ⇌ 5-(beta-Carboxyethyl)-4,6-dihydroxypicolinate + 2 H+ + NADPH | cytosol | - | WP_000542452.1 or SAG0320_RS110225 | -
FEDHPOR: 5-(2-Formylethyl)-4,6-dihydroxypicolinate: NAD+ Oxidoreductase | 5-(beta-Formylethyl)-4,6-dihydroxypicolinate + H2O + NAD+ ⇌ 5-(beta-Carboxyethyl)-4,6-dihydroxypicolinate + 2 H+ + NADH | cytosol | - | SAG0320_RS110225 or WP_000542452.1 | -
LTDCL: L-Tryptophan Decarboxy-Lyase | H+ + L-tryptophan → CO2 + Tryptamine | cytosol | 4.1.1.28 | SAG0320_RS111580 or WP_000019277.1 | -